One subsystem of HepG2_ecModel_protConstrained (SysBioChalmers/EnzymeConstrained_humanModels), a genome-scale metabolic model of an organism or community that the file does not name: 3 reactions and 2 genes.
The model file names no subsystems; reactions are grouped by the subsystem or pathway that their identifiers have in BiGG, VMH, KEGG or MetaCyc, so a group may be only a fragment of its pathway.

1. HMR_4343, EC 2.4.2.9
   PRPP + uracil => PPi + UMP  (cytosol)
   Genes: UPRT

2. HMR_4346, EC 3.5.2.2
   5,6-Dihydrouracil + H2O => 3-ureidopropionate  (cytosol)
   Genes: DPYSL2

3. HMR_8072
   2-deoxy-D-ribose-1-phosphate + H2O => deoxyribose + Pi  (cytosol)

Genes: UPRT, DPYSL2

Subsystem: Pyrimidine metabolism